One subsystem of bin9.mdl (vicru93/Community-scale-metabolic-modelling-in-AD), a genome-scale metabolic model of an organism or community that the file does not name: 11 reactions and 26 genes.
The model file names no subsystems; reactions are grouped by the subsystem or pathway that their identifiers have in BiGG, VMH, KEGG or MetaCyc, so a group may be only a fragment of its pathway.

1. Lactose galactohydrolase, EC 3.2.1.108, 3.2.1.23
   H2O + LACT <-> D-Glucose + Galactose  (cytosol)
   Genes: Bifidobacterium_thermacidophilum.CDS.1641 and Bifidobacterium_thermacidophilum.CDS.169 and Bifidobacterium_thermacidophilum.CDS.405 and Bifidobacterium_thermacidophilum.CDS.966 and Bifidobacterium_thermacidophilum.CDS.966_mRNA and Bifidobacterium_thermacidophilum.CDS.405_mRNA and Bifidobacterium_thermacidophilum.CDS.169_mRNA and Bifidobacterium_thermacidophilum.CDS.1641_mRNA
   Rhea 10079, 28662; KEGG R01100, R06114; MetaNetX MNXR101000

2. Maltodextrin glucosidase (maltopentaose)
   H2O + Maltopentaose <-> D-Glucose + Maltotetraose  (cytosol)
   Genes: Bifidobacterium_thermacidophilum.CDS.808_mRNA and Bifidobacterium_thermacidophilum.CDS.1333_mRNA and Bifidobacterium_thermacidophilum.CDS.1333 and Bifidobacterium_thermacidophilum.CDS.808
   MetaNetX MNXR138616, MNXR140393

3. Maltodextrin glucosidase (maltohexaose)
   H2O + Maltohexaose <-> D-Glucose + Maltopentaose  (cytosol)
   Genes: Bifidobacterium_thermacidophilum.CDS.808_mRNA and Bifidobacterium_thermacidophilum.CDS.1333_mRNA and Bifidobacterium_thermacidophilum.CDS.1333 and Bifidobacterium_thermacidophilum.CDS.808
   MetaNetX MNXR140394, MNXR138617

4. Maltodextrin glucosidase (maltotetraose)
   H2O + Maltotetraose <-> D-Glucose + Amylotriose  (cytosol)
   Genes: Bifidobacterium_thermacidophilum.CDS.929 and Bifidobacterium_thermacidophilum.CDS.929_mRNA
   MetaNetX MNXR142333, MNXR140105

5. Maltodextrin glucosidase (maltoheptaose)
   H2O + Maltoheptaose <-> D-Glucose + Maltohexaose  (cytosol)
   Genes: Bifidobacterium_thermacidophilum.CDS.929 and Bifidobacterium_thermacidophilum.CDS.929_mRNA
   MetaNetX MNXR138618

6. Amylomaltase (maltohexaose), EC 2.4.1.25
   Maltose + Maltohexaose <-> D-Glucose + Maltoheptaose  (cytosol)
   Genes: Bifidobacterium_thermacidophilum.CDS.620_mRNA and Bifidobacterium_thermacidophilum.CDS.620 and Bifidobacterium_thermacidophilum.CDS.1078 and Bifidobacterium_thermacidophilum.CDS.1078_mRNA
   MetaNetX MNXR138050

7. Maltodextrin phosphorylase (maltohexaose)
   Phosphate + Maltohexaose <-> Glucose-1-phosphate + Maltopentaose  (cytosol)
   Genes: Bifidobacterium_thermacidophilum.CDS.7 and Bifidobacterium_thermacidophilum.CDS.7_mRNA
   MetaNetX MNXR140397, MNXR138620

8. Maltodextrin phosphorylase (maltopentaose)
   Phosphate + Maltopentaose <-> Glucose-1-phosphate + Maltotetraose  (cytosol)
   Genes: Bifidobacterium_thermacidophilum.CDS.7 and Bifidobacterium_thermacidophilum.CDS.7_mRNA
   MetaNetX MNXR138619, MNXR140396

9. ATP:D-fructose 6-phosphotransferase, EC 2.7.1.1, 2.7.1.4
   ATP + D-Fructose -> ADP + H+ + D-fructose-6-phosphate  (cytosol)
   Genes: Bifidobacterium_thermacidophilum.CDS.1797 and Bifidobacterium_thermacidophilum.CDS.1797_mRNA
   Rhea 16128; KEGG R00760; MetaNetX MNXR138514

10. D-mannose-6-phosphate aldose-ketose-isomerase, EC 5.3.1.8
   D-mannose-6-phosphate <-> D-fructose-6-phosphate  (cytosol)
   Genes: Bifidobacterium_thermacidophilum.CDS.1345 and Bifidobacterium_thermacidophilum.CDS.1345_mRNA
   Rhea 12359; KEGG R00772; MetaNetX MNXR138575

11. Glycerone phosphate phosphohydrolase (alkaline optimum), EC 3.1.3.1, 3.1.3.2
   H2O + Glycerone-phosphate -> Phosphate + Glycerone  (cytosol)
   Genes: Bifidobacterium_thermacidophilum.CDS.1089_mRNA and Bifidobacterium_thermacidophilum.CDS.1089
   Rhea 51731, 51729; KEGG R01010; MetaNetX MNXR95764

Genes: Bifidobacterium_thermacidophilum.CDS.808_mRNA, Bifidobacterium_thermacidophilum.CDS.1333_mRNA, Bifidobacterium_thermacidophilum.CDS.1333, Bifidobacterium_thermacidophilum.CDS.808, Bifidobacterium_thermacidophilum.CDS.1641, Bifidobacterium_thermacidophilum.CDS.169, Bifidobacterium_thermacidophilum.CDS.405, Bifidobacterium_thermacidophilum.CDS.966, Bifidobacterium_thermacidophilum.CDS.966_mRNA, Bifidobacterium_thermacidophilum.CDS.405_mRNA, Bifidobacterium_thermacidophilum.CDS.169_mRNA, Bifidobacterium_thermacidophilum.CDS.1641_mRNA, Bifidobacterium_thermacidophilum.CDS.7, Bifidobacterium_thermacidophilum.CDS.7_mRNA, Bifidobacterium_thermacidophilum.CDS.1797, Bifidobacterium_thermacidophilum.CDS.1797_mRNA, Bifidobacterium_thermacidophilum.CDS.929, Bifidobacterium_thermacidophilum.CDS.929_mRNA, Bifidobacterium_thermacidophilum.CDS.1345, Bifidobacterium_thermacidophilum.CDS.1345_mRNA, Bifidobacterium_thermacidophilum.CDS.1089_mRNA, Bifidobacterium_thermacidophilum.CDS.1089, Bifidobacterium_thermacidophilum.CDS.620_mRNA, Bifidobacterium_thermacidophilum.CDS.620, Bifidobacterium_thermacidophilum.CDS.1078, Bifidobacterium_thermacidophilum.CDS.1078_mRNA

Subsystem: Alternate Carbon Metabolism